Organism: Homo sapiens
Category: Metabolite Pathway / Metabolic

Description:
A triglyceride (TG, triacylglycerol, TAG, or triacylglyceride) is an ester derived from glycerol and three fatty acids. Triglycerides are the main constituents of body fat in humans and other animals, as well as vegetable fat. They are also present in the blood to enable the bidirectional transference of adipose fat and blood glucose from the liver, and are a major component of human skin oils. (Wikipedia) De novo biosynthesis of triglycerides is also known as the phosphatidic acid pathway, and it is mainly associated with the liver and adipose tissue. All membrane-localized enzymes are coloured dark green in the image. First, dihydroxyacetone phosphate (or glycerone phosphate) from glycolysis is used by the cytosolic enzyme glycerol-3-phosphate dehydrogenase [NAD(+)] to synthesize sn-glycerol 3-phosphate. Second, the mitochondrial outer membrane enzyme glycerol-3-phosphate acyltransferase esterifies an acyl-group to the sn-1 position of sn-glycerol 3-phosphate to form 1-acyl-sn-glycerol 3-phosphate (lysophosphatidic acid or LPA). The next three steps are localized to the endoplasmic reticulum membrane. The enzyme 1-acyl-sn-glycerol-3-phosphate acyltransferase converts LPA into phosphatidic acid (1,2-diacyl-sn-glycerol 3-phosphate) by esterifying an acyl-group to the sn-2 position of the glycerol backbone. Next, magnesium-dependent phosphatidate phosphatase catalyzes the conversion of phosphatidic acid into diacylglycerol. Last, the enzyme diacylglycerol O-acyltransferase synthesizes triacylglycerol from diacylglycerol and a fatty acyl-CoA.

Reactions:
1. NADH + Dihydroxyacetone phosphate + Hydrogen Ion => NAD + Glycerol 3-phosphate; enzyme: Glycerol-3-phosphate dehydrogenase [NAD(+)], cytoplasmic (GPD1)
2. Isononadecanoyl-CoA + Glycerol 3-phosphate => Coenzyme A + LPA(i-19:0/0:0); enzyme: Glycerol-3-phosphate acyltransferase 1, mitochondrial (GPAM)
3. Anteisoheneicosanoyl-CoA + LPA(i-19:0/0:0) => Coenzyme A + PA(i-19:0/a-21:0); enzyme: 1-acyl-sn-glycerol-3-phosphate acyltransferase alpha (AGPAT1)
4. Water + PA(i-19:0/a-21:0) => Phosphate + DG(i-19:0/a-21:0/0:0); enzyme: Phosphatidate phosphatase LPIN1 (LPIN1)
5. Tridecanoyl-CoA + DG(i-19:0/a-21:0/0:0) => Coenzyme A + TG(i-19:0/a-21:0/13:0); enzyme: Diacylglycerol O-acyltransferase 1 (DGAT1)

Linked pathways:
Glycolysis via Dihydroxyacetone phosphate

Proteins:
Glycerol-3-phosphate acyltransferase 1, mitochondrial (GPAM, Q9HCL2); Glycerol-3-phosphate dehydrogenase [NAD(+)], cytoplasmic (GPD1, P21695); 1-acyl-sn-glycerol-3-phosphate acyltransferase alpha (AGPAT1, Q99943); Diacylglycerol O-acyltransferase 1 (DGAT1, O75907); Phosphatidate phosphatase LPIN1 (LPIN1, Q14693)

Metabolites:
Anteisoheneicosanoyl-CoA; Coenzyme A; DG(i-19:0/a-21:0/0:0); Dihydroxyacetone phosphate; Glycerol 3-phosphate; Hydrogen Ion; Isononadecanoyl-CoA; LPA(i-19:0/0:0); NAD; NADH; PA(i-19:0/a-21:0); Phosphate; TG(i-19:0/a-21:0/13:0); Tridecanoyl-CoA; Water

References:
PMID 18238778, PMID 21873652, PMID 16214399, PMID 8944226, PMID 24549054, PMID 7772607, PMID 14702039, PMID 17974005

Pathway: De Novo Triacylglycerol Biosynthesis TG(i-19:0/a-21:0/13:0) (SMP0039676, PW040580)